One subsystem of lane821s003037_bin.1.p (franciscozorrilla/soil_auxo), a genome-scale metabolic model of an organism or community that the file does not name: 142 reactions and 156 genes (part 2 of 2).
The model file names no subsystems; reactions are grouped by the subsystem or pathway that their identifiers have in BiGG, VMH, KEGG or MetaCyc, so a group may be only a fragment of its pathway.

- ATP [cytosol] + H2O [cytosol] + Potassium [extracellular space] => ADP [cytosol] + H+ [cytosol] + Potassium [cytosol] + Phosphate [cytosol]. Potassium ABC transporter (EC 3.6.3.10, 3.6.3.12), encoded by NODE_2_length_962500_cov_392_944543_611 and NODE_2_length_962500_cov_392_944543_612 and NODE_2_length_962500_cov_392_944543_613.
- ATP [cytosol] + H2O [cytosol] + Lactose [extracellular space] => ADP [cytosol] + H+ [cytosol] + Lactose [cytosol] + Phosphate [cytosol]. Lactose transport via ABC system (import), encoded by NODE_1_length_1559792_cov_424_645268_358 and NODE_1_length_1559792_cov_424_645268_359 and NODE_8_length_315324_cov_502_673148_82.
- L-Cysteate [extracellular space] + ATP [cytosol] + H2O [cytosol] => L-Cysteate [cytosol] + ADP [cytosol] + H+ [cytosol] + Phosphate [cytosol]. Cysteate transport via ABC system, encoded by NODE_11_length_245756_cov_537_356083_115 and NODE_11_length_245756_cov_537_356083_119 and NODE_11_length_245756_cov_537_356083_120.
- ATP [cytosol] + H2O [cytosol] + L-Leucine [extracellular space] => ADP [cytosol] + H+ [cytosol] + L-Leucine [cytosol] + Phosphate [cytosol]. L-leucine transport via ABC system, encoded by NODE_6_length_462789_cov_481_923985_395 and NODE_6_length_462789_cov_481_923985_396 and NODE_6_length_462789_cov_481_923985_397 and NODE_6_length_462789_cov_481_923985_398 and NODE_6_length_462789_cov_481_923985_399.
- H+ [extracellular space] + Lipoate [extracellular space] => H+ [cytosol] + Lipoate [cytosol]. Lipoate transport via proton symport, no gene assigned.
- ATP [cytosol] + H2O [cytosol] + Laminaribiose [extracellular space] => ADP [cytosol] + H+ [cytosol] + Laminaribiose [cytosol] + Phosphate [cytosol]. Laminoribiose transport via ABC-transporter, encoded by NODE_1_length_1559792_cov_424_645268_944.
- H+ [extracellular space] + L-Lysine [cytosol] => H+ [cytosol] + L-Lysine [extracellular space]. L lysine transport out via proton antiport reversible, encoded by NODE_3_length_614506_cov_532_112420_326.
- ATP [cytosol] + H2O [cytosol] + Maltotriose [extracellular space] => ADP [cytosol] + H+ [cytosol] + Maltotriose [cytosol] + Phosphate [cytosol]. Maltotriose transport via ABC system (EC 3.6.3), encoded by NODE_1_length_1559792_cov_424_645268_944.
- ATP [cytosol] + H2O [cytosol] + Maltose [extracellular space] => ADP [cytosol] + H+ [cytosol] + Maltose [cytosol] + Phosphate [cytosol]. Maltose transport via ABC system (EC 3.6.3.19), encoded by NODE_1_length_1559792_cov_424_645268_944 or (NODE_1_length_1559792_cov_424_645268_1251 and NODE_37_length_7724_cov_540_032300_4) or (NODE_1_length_1559792_cov_424_645268_944 and NODE_1_length_1559792_cov_424_645268_945 and NODE_1_length_1559792_cov_424_645268_946) or (NODE_2_length_962500_cov_392_944543_349 and NODE_2_length_962500_cov_392_944543_350 and NODE_2_length_962500_cov_392_944543_351).
- Maltose [extracellular space] + Phosphoenolpyruvate [cytosol] => Maltose 6'-phosphate [cytosol] + Pyruvate [cytosol]. Maltose transport via PEP:Pyr PTS, encoded by NODE_14_length_222789_cov_445_679209_15 and NODE_6_length_462789_cov_481_923985_237.
- ATP [cytosol] + H2O [cytosol] + Mannotetraose [extracellular space] => ADP [cytosol] + H+ [cytosol] + Mannotetraose [cytosol] + Phosphate [cytosol]. Mannotetraose transport via ABC transporter, no gene assigned.
- D-Mannose [extracellular space] + Phosphoenolpyruvate [cytosol] => D-Mannose 6-phosphate [cytosol] + Pyruvate [cytosol]. D-mannose transport via PEP:Pyr PTS, encoded by NODE_14_length_222789_cov_445_679209_15 and NODE_6_length_462789_cov_481_923985_237.
- Melibiose [extracellular space] <=> Melibiose [cytosol]. Melibiose transport (transport mechanism unknown - evidence from biolog data), no gene assigned.
- ATP [cytosol] + H2O [cytosol] + Melibiose [extracellular space] => ADP [cytosol] + H+ [cytosol] + Melibiose [cytosol] + Phosphate [cytosol]. Melibiose transport via ABC system (import), encoded by NODE_1_length_1559792_cov_424_645268_944.
- ATP [cytosol] + H2O [cytosol] + D-Methionine [extracellular space] => ADP [cytosol] + H+ [cytosol] + D-Methionine [cytosol] + Phosphate [cytosol]. D-methionine transport via ABC system, encoded by (NODE_1_length_1559792_cov_424_645268_771 and NODE_4_length_526974_cov_500_803045_316 and NODE_4_length_526974_cov_500_803045_317) or (NODE_8_length_315324_cov_502_673148_238 and NODE_8_length_315324_cov_502_673148_239 and NODE_8_length_315324_cov_502_673148_240 and NODE_8_length_315324_cov_502_673148_241).
- ATP [cytosol] + H2O [cytosol] + L methionine R oxide [extracellular space] => ADP [cytosol] + H+ [cytosol] + L methionine R oxide [cytosol] + Phosphate [cytosol]. L methionine R oxide transport via ABC system, encoded by (NODE_1_length_1559792_cov_424_645268_771 and NODE_4_length_526974_cov_500_803045_316 and NODE_4_length_526974_cov_500_803045_317) or (NODE_8_length_315324_cov_502_673148_238 and NODE_8_length_315324_cov_502_673148_239 and NODE_8_length_315324_cov_502_673148_240 and NODE_8_length_315324_cov_502_673148_241).
- ATP [cytosol] + H2O [cytosol] + L Methionine S oxide [extracellular space] => ADP [cytosol] + H+ [cytosol] + L Methionine S oxide [cytosol] + Phosphate [cytosol]. L methionine S oxide transport via ABC system, encoded by (NODE_1_length_1559792_cov_424_645268_771 and NODE_4_length_526974_cov_500_803045_316 and NODE_4_length_526974_cov_500_803045_317) or (NODE_8_length_315324_cov_502_673148_238 and NODE_8_length_315324_cov_502_673148_239 and NODE_8_length_315324_cov_502_673148_240 and NODE_8_length_315324_cov_502_673148_241).
- ATP [cytosol] + H2O [cytosol] + L-Methionine [extracellular space] => ADP [cytosol] + H+ [cytosol] + L-Methionine [cytosol] + Phosphate [cytosol]. L-methionine transport via ABC system, encoded by (NODE_1_length_1559792_cov_424_645268_771 and NODE_4_length_526974_cov_500_803045_316 and NODE_4_length_526974_cov_500_803045_317) or (NODE_8_length_315324_cov_502_673148_238 and NODE_8_length_315324_cov_502_673148_239 and NODE_8_length_315324_cov_502_673148_240 and NODE_8_length_315324_cov_502_673148_241).
- Magnesium [cytosol] <=> Magnesium [extracellular space]. Magnesium transport in/out via permease (no H+), encoded by NODE_12_length_237696_cov_549_108998_144 or NODE_1_length_1559792_cov_424_645268_865.
- D-Mannitol [extracellular space] + Phosphoenolpyruvate [cytosol] => D-Mannitol 1-phosphate [cytosol] + Pyruvate [cytosol]. Mannitol transport via PEP:Pyr PTS, encoded by NODE_14_length_222789_cov_445_679209_15 and NODE_6_length_462789_cov_481_923985_237 and NODE_8_length_315324_cov_502_673148_25.
- ATP [cytosol] + H2O [cytosol] + Manganese [extracellular space] => ADP [cytosol] + H+ [cytosol] + Manganese [cytosol] + Phosphate [cytosol]. Manganese transport via ABC system (EC 3.6.3.35), encoded by NODE_2_length_962500_cov_392_944543_548 or NODE_5_length_507055_cov_421_790113_440.
- H+ [extracellular space] + Manganese [extracellular space] => H+ [cytosol] + Manganese [cytosol]. Manganese transport in via proton symport, encoded by NODE_11_length_245756_cov_537_356083_135.
- ATP [cytosol] + H2O [cytosol] + Molybdate [extracellular space] => ADP [cytosol] + H+ [cytosol] + Molybdate [cytosol] + Phosphate [cytosol]. Molybdate transport via ABC system (EC 3.6.3.29), encoded by NODE_6_length_462789_cov_481_923985_184 or NODE_6_length_462789_cov_481_923985_196 or (NODE_2_length_962500_cov_392_944543_137 and NODE_2_length_962500_cov_392_944543_649) or (NODE_2_length_962500_cov_392_944543_649 and NODE_6_length_462789_cov_481_923985_239) or (NODE_6_length_462789_cov_481_923985_184 and NODE_6_length_462789_cov_481_923985_196) or (NODE_6_length_462789_cov_481_923985_184 and NODE_6_length_462789_cov_481_923985_185 and NODE_6_length_462789_cov_481_923985_196).
- ATP [cytosol] + H2O [cytosol] + Methanesulfonate [extracellular space] => ADP [cytosol] + H+ [cytosol] + Methanesulfonate [cytosol] + Phosphate [cytosol]. Methanesulfonate transport via ABC system, encoded by NODE_11_length_245756_cov_537_356083_115 and NODE_11_length_245756_cov_537_356083_119 and NODE_11_length_245756_cov_537_356083_120.
- 2 H+ [extracellular space] + Sodium [cytosol] => 2 H+ [cytosol] + Sodium [extracellular space]. Sodium proton antiporter (H:NA is 2), encoded by NODE_3_length_614506_cov_532_112420_187.
- H+ [extracellular space] + Phenylacetic acid [extracellular space] => H+ [cytosol] + Phenylacetic acid [cytosol]. PACt2r, no gene assigned.
- ATP [cytosol] + H2O [cytosol] + Phosphate [extracellular space] => ADP [cytosol] + H+ [cytosol] + 2 Phosphate [cytosol]. Phosphate transport via ABC system (EC 3.6.3.27), encoded by NODE_1_length_1559792_cov_424_645268_1088 or NODE_2_length_962500_cov_392_944543_245 or (NODE_1_length_1559792_cov_424_645268_1088 and NODE_5_length_507055_cov_421_790113_322) or (NODE_1_length_1559792_cov_424_645268_1088 and NODE_2_length_962500_cov_392_944543_242 and NODE_2_length_962500_cov_392_944543_243 and NODE_2_length_962500_cov_392_944543_244 and NODE_2_length_962500_cov_392_944543_245).
- 3 Sodium [extracellular space] + Phosphate [extracellular space] => 3 Sodium [cytosol] + Phosphate [cytosol]. Phosphate transport in/out via three Na+ symporter, encoded by NODE_3_length_614506_cov_532_112420_8.
- ATP [cytosol] + H2O [cytosol] + L-Proline [extracellular space] => ADP [cytosol] + H+ [cytosol] + Phosphate [cytosol] + L-Proline [cytosol]. L-proline transport via ABC system, encoded by NODE_2_length_962500_cov_392_944543_654 or (NODE_4_length_526974_cov_500_803045_372 and NODE_4_length_526974_cov_500_803045_374).
- ATP [cytosol] + H2O [cytosol] + Putrescine [extracellular space] => ADP [cytosol] + H+ [cytosol] + Phosphate [cytosol] + Putrescine [cytosol]. Putrescine transport via ABC system (EC 3.6.3.31), encoded by NODE_1_length_1559792_cov_424_645268_1105 or (NODE_1_length_1559792_cov_424_645268_1105 and NODE_6_length_462789_cov_481_923985_12).
- Agmatine [periplasm] + Putrescine [cytosol] <=> Agmatine [cytosol] + Putrescine [periplasm]. Agmatine/putrescine antiporter (periplasm), encoded by NODE_8_length_315324_cov_502_673148_127.
- ATP [cytosol] + H2O [cytosol] + L-Rhamnose [extracellular space] => ADP [cytosol] + H+ [cytosol] + Phosphate [cytosol] + L-Rhamnose [cytosol]. L-rhamnose transport (ATP-dependent), encoded by NODE_5_length_507055_cov_421_790113_154 and NODE_5_length_507055_cov_421_790113_155 and NODE_5_length_507055_cov_421_790113_354 and NODE_6_length_462789_cov_481_923985_180.
- Phosphoenolpyruvate [cytosol] + Salicin [extracellular space] => Pyruvate [cytosol] + Salicin 6-phosphate [cytosol]. Salicin transport via PEP:Pyr PTS, encoded by NODE_14_length_222789_cov_445_679209_15 and NODE_1_length_1559792_cov_424_645268_899 and NODE_6_length_462789_cov_481_923985_237.
- H+ [extracellular space] + L-Serine [extracellular space] => H+ [cytosol] + L-Serine [cytosol]. L serine reversible transport via proton symport, encoded by NODE_12_length_237696_cov_549_108998_50 or NODE_7_length_336939_cov_544_190458_148.
- H+ [extracellular space] + Sulfate [extracellular space] => H+ [cytosol] + Sulfate [cytosol]. Sulfate transport in via proton symport, encoded by NODE_11_length_245756_cov_537_356083_106 or NODE_15_length_201219_cov_496_672147_81.
- ATP [cytosol] + H2O [cytosol] + Spermidine [extracellular space] => ADP [cytosol] + H+ [cytosol] + Phosphate [cytosol] + Spermidine [cytosol]. Spermidine transport via ABC system (EC 3.6.3.31), encoded by NODE_1_length_1559792_cov_424_645268_1105 or (NODE_1_length_1559792_cov_424_645268_1105 and NODE_6_length_462789_cov_481_923985_12).
- Phosphoenolpyruvate [cytosol] + Sucrose [extracellular space] => Pyruvate [cytosol] + Sucrose 6-phosphate [cytosol]. Sucrose transport via PEP:Pyr PTS, encoded by (NODE_14_length_222789_cov_445_679209_15 and NODE_6_length_462789_cov_481_923985_237) or (NODE_14_length_222789_cov_445_679209_15 and NODE_32_length_21963_cov_21_684913_14 and NODE_6_length_462789_cov_481_923985_237).
- ATP [cytosol] + H2O [cytosol] + Sulfoacetate [extracellular space] => ADP [cytosol] + H+ [cytosol] + Phosphate [cytosol] + Sulfoacetate [cytosol]. Sulfoacetate transport via ABC system, encoded by NODE_11_length_245756_cov_537_356083_115 and NODE_11_length_245756_cov_537_356083_119 and NODE_11_length_245756_cov_537_356083_120.
- ATP [cytosol] + H2O [cytosol] + Sulfate [extracellular space] => ADP [cytosol] + H+ [cytosol] + Phosphate [cytosol] + Sulfate [cytosol]. Sulfate transport via ABC system (EC 3.6.3.25), encoded by (NODE_2_length_962500_cov_392_944543_137 and NODE_2_length_962500_cov_392_944543_649) or (NODE_2_length_962500_cov_392_944543_649 and NODE_6_length_462789_cov_481_923985_239).
- Sulfur [extracellular space] <=> Sulfur [cytosol]. Sulfur diffusion, spontaneous (no gene).
- Succinate [cytosol] + L-tartrate [extracellular space] <=> Succinate [extracellular space] + L-tartrate [cytosol]. Tartrate/succinate antiporter, no gene assigned.
- ATP [cytosol] + H2O [cytosol] + Taurine [extracellular space] => ADP [cytosol] + H+ [cytosol] + Phosphate [cytosol] + Taurine [cytosol]. Taurine transport via ABC system (EC 3.6.3.36), encoded by NODE_4_length_526974_cov_500_803045_182 or (NODE_11_length_245756_cov_537_356083_115 and NODE_11_length_245756_cov_537_356083_119 and NODE_11_length_245756_cov_537_356083_120).
- ATP [cytosol] + H2O [cytosol] + Trehalose [extracellular space] => ADP [cytosol] + H+ [cytosol] + Phosphate [cytosol] + Trehalose [cytosol]. Trehalose  transport via ABC system, encoded by NODE_1_length_1559792_cov_424_645268_944.
- Phosphoenolpyruvate [cytosol] + Trehalose [extracellular space] => Pyruvate [cytosol] + Alpha,alpha'-Trehalose 6-phosphate [cytosol]. Trehalose transport via PEP:Pyr PTS (EC 2.7.1.69), encoded by NODE_10_length_258279_cov_463_547300_85 and NODE_14_length_222789_cov_445_679209_15 and NODE_6_length_462789_cov_481_923985_237.
- ATP [cytosol] + H2O [cytosol] + Thiosulfate [extracellular space] => ADP [cytosol] + H+ [cytosol] + Phosphate [cytosol] + Thiosulfate [cytosol]. Thiosulfate transport via ABC system (EC 3.6.3.25), encoded by (NODE_2_length_962500_cov_392_944543_137 and NODE_2_length_962500_cov_392_944543_649) or (NODE_2_length_962500_cov_392_944543_649 and NODE_6_length_462789_cov_481_923985_239).
- H+ [extracellular space] + Urate [extracellular space] => H+ [cytosol] + Urate [cytosol]. Urate permease, encoded by NODE_7_length_336939_cov_544_190458_268.
- ATP [cytosol] + H2O [cytosol] + L-Valine [extracellular space] => ADP [cytosol] + H+ [cytosol] + Phosphate [cytosol] + L-Valine [cytosol]. L-valine transport via ABC system, encoded by NODE_6_length_462789_cov_481_923985_395 and NODE_6_length_462789_cov_481_923985_396 and NODE_6_length_462789_cov_481_923985_397 and NODE_6_length_462789_cov_481_923985_398 and NODE_6_length_462789_cov_481_923985_399.
- H+ [extracellular space] + Xanthine [extracellular space] => H+ [cytosol] + Xanthine [cytosol]. Xanthine transport in via proton symport, encoded by NODE_7_length_336939_cov_544_190458_268.
- ATP [cytosol] + H2O [cytosol] + Xylotriose [extracellular space] => ADP [cytosol] + H+ [cytosol] + Phosphate [cytosol] + Xylotriose [cytosol]. Xylotriose ABC transport, encoded by NODE_1_length_1559792_cov_424_645268_296.
- ATP [cytosol] + H2O [cytosol] + Xylan (4 backbone units, 1 glcur side chain) [extracellular space] => ADP [cytosol] + H+ [cytosol] + Phosphate [cytosol] + Xylan (4 backbone units, 1 glcur side chain) [cytosol]. Oligo-xylan ABC transport, encoded by NODE_1_length_1559792_cov_424_645268_296 or (NODE_5_length_507055_cov_421_790113_154 and NODE_5_length_507055_cov_421_790113_155 and NODE_5_length_507055_cov_421_790113_353 and NODE_5_length_507055_cov_421_790113_354).
- ATP [cytosol] + H2O [cytosol] + Xylobiose [extracellular space] => ADP [cytosol] + H+ [cytosol] + Phosphate [cytosol] + Xylobiose [cytosol]. Xylobiose ABC transport, encoded by NODE_1_length_1559792_cov_424_645268_296.
- ATP [cytosol] + H2O [cytosol] + D-Xylose [extracellular space] => ADP [cytosol] + H+ [cytosol] + Phosphate [cytosol] + D-Xylose [cytosol]. D-xylose transport via ABC system, encoded by NODE_1_length_1559792_cov_424_645268_296 or (NODE_12_length_237696_cov_549_108998_70 and NODE_18_length_121776_cov_490_178761_54 and NODE_1_length_1559792_cov_424_645268_802) or (NODE_5_length_507055_cov_421_790113_154 and NODE_5_length_507055_cov_421_790113_155 and NODE_5_length_507055_cov_421_790113_353 and NODE_5_length_507055_cov_421_790113_354).
- R Acetoin [extracellular space] + ATP [cytosol] + H2O [cytosol] => R Acetoin [cytosol] + ADP [cytosol] + H+ [cytosol] + Phosphate [cytosol]. Acetoin transport via ABC system, encoded by NODE_2_length_962500_cov_392_944543_727 and NODE_2_length_962500_cov_392_944543_728 and NODE_6_length_462789_cov_481_923985_121.
- R Acetoin [cytosol] + ATP [cytosol] + H2O [cytosol] => R Acetoin [extracellular space] + ADP [cytosol] + H+ [cytosol] + Phosphate [cytosol]. Acetoin efflux  via ABC system, encoded by NODE_2_length_962500_cov_392_944543_727 and NODE_2_length_962500_cov_392_944543_728 and NODE_6_length_462789_cov_481_923985_121.
- ATP [cytosol] + Choline [extracellular space] + H2O [cytosol] => ADP [cytosol] + Choline [cytosol] + H+ [cytosol] + Phosphate [cytosol]. Choline transport via ABC system, encoded by NODE_1_length_1559792_cov_424_645268_932 or NODE_2_length_962500_cov_392_944543_712.
- ATP [cytosol] + Choline [cytosol] + H2O [cytosol] => ADP [cytosol] + Choline [extracellular space] + H+ [cytosol] + Phosphate [cytosol]. T00114b, no gene assigned.
- Co2+ [cytosol] <=> Co2+ [extracellular space]. Cobalt (Co+2) transport via diffusion (extracellular to cytoplasm), encoded by NODE_1_length_1559792_cov_424_645268_865.
- ATP [cytosol] + Co2+ [extracellular space] + H2O [cytosol] => ADP [cytosol] + Co2+ [cytosol] + H+ [cytosol] + Phosphate [cytosol]. Cobalt transport via ABC system, encoded by (NODE_1_length_1559792_cov_424_645268_851 and NODE_1_length_1559792_cov_424_645268_852) or (NODE_1_length_1559792_cov_424_645268_850 and NODE_1_length_1559792_cov_424_645268_851 and NODE_1_length_1559792_cov_424_645268_852).
- ATP [cytosol] + H2O [cytosol] + Nickel [extracellular space] => ADP [cytosol] + H+ [cytosol] + Nickel [cytosol] + Phosphate [cytosol]. Nickel transport via ABC system (EC 3.6.3.24), encoded by NODE_4_length_526974_cov_500_803045_317 or (NODE_9_length_289150_cov_492_033050_226 and NODE_9_length_289150_cov_492_033050_227 and NODE_9_length_289150_cov_492_033050_228 and NODE_9_length_289150_cov_492_033050_230).
- Nickel [cytosol] <=> Nickel [extracellular space]. Nickel transport in/out via permease(noH+), encoded by NODE_1_length_1559792_cov_424_645268_865.
- H+ [extracellular space] + Nitrite [extracellular space] => H+ [cytosol] + Nitrite [cytosol]. Nitrite transport in via proton symport, reversible, encoded by NODE_13_length_225147_cov_503_054179_85.
- H+ [extracellular space] + Nitrite [cytosol] => H+ [cytosol] + Nitrite [extracellular space]. Nitrite transport out via proton antiport, encoded by NODE_13_length_225147_cov_503_054179_85 or NODE_8_length_315324_cov_502_673148_95.
- ATP [cytosol] + H2O [cytosol] + D-Ribose [extracellular space] => ADP [cytosol] + H+ [cytosol] + Phosphate [cytosol] + D-Ribose [cytosol]. D-ribose transport via ABC system (EC 3.6.3.17), encoded by (NODE_2_length_962500_cov_392_944543_414 and NODE_2_length_962500_cov_392_944543_416) or (NODE_12_length_237696_cov_549_108998_68 and NODE_12_length_237696_cov_549_108998_70 and NODE_2_length_962500_cov_392_944543_414) or (NODE_1_length_1559792_cov_424_645268_807 and NODE_2_length_962500_cov_392_944543_414 and NODE_5_length_507055_cov_421_790113_180).
- ATP [cytosol] + H2O [cytosol] + D-Ribose [cytosol] => ADP [cytosol] + H+ [cytosol] + Phosphate [cytosol] + D-Ribose [extracellular space]. D ribose transport out via ABC system, encoded by NODE_12_length_237696_cov_549_108998_68 and NODE_12_length_237696_cov_549_108998_70 and NODE_2_length_962500_cov_392_944543_414.
- H+ [extracellular space] + Potassium [extracellular space] + Zinc [cytosol] => H+ [cytosol] + Potassium [cytosol] + Zinc [extracellular space]. Zinc transport out via antiport, encoded by NODE_13_length_225147_cov_503_054179_29.
- ATP [cytosol] + H2O [cytosol] + Zinc [extracellular space] => ADP [cytosol] + H+ [cytosol] + Phosphate [cytosol] + Zinc [cytosol]. Zinc transport via ABC system (EC 3.6.3.5), encoded by NODE_5_length_507055_cov_421_790113_10 or NODE_5_length_507055_cov_421_790113_440 or (NODE_1_length_1559792_cov_424_645268_1288 and NODE_1_length_1559792_cov_424_645268_1289 and NODE_1_length_1559792_cov_424_645268_1290).

Subsystem: Transport